Energy Metabolism in an organism or community that the file does not name
Subsystem of GintestinalisAssemblageEP15 (maureencarey/paradigm), a genome-scale metabolic model of an organism or community that the file does not name. It holds 7 reactions and 3 genes.
The model file names no subsystems; reactions are grouped by the subsystem or pathway that their identifiers have in BiGG, VMH, KEGG or MetaCyc, so a group may be only a fragment of its pathway.

- 4 H+ + O2 + 4 Rubredoxin reduced → 2 H2O + 4 Rubredoxin oxidized in the cytosol. Rubredoxin oxygen reductase, encoded by GLP15_4022-t26_1-p1.
- 3 ADP [cytosol] + 10 H+ [extracellular space] + 3 Phosphate [cytosol] → 3 ATP [cytosol] + 3 H2O [cytosol] + 7 H+ [cytosol]. ATP synthase (10 protons for three ATP), encoded by GLP15_3421-t26_1-p1.
- 3 H+ [cytosol] + Nicotinamide adenine dinucleotide - reduced [cytosol] + Ubiquinone [cytosol] → 2 H+ [extracellular space] + Nicotinamide adenine dinucleotide [cytosol] + Ubiquinol [cytosol]. NADH dehydrogenase, encoded by GLP15_1240-t26_1-p1.
- 2 Iron (Fe3+) [extracellular space] + Ubiquinol [cytosol] → 2 Fe2+ [extracellular space] + 2 H+ [extracellular space] + Ubiquinone [cytosol]. Quinon:iron(III) oxidoreductase, no gene assigned.
- Ferredoxin (oxidized form 4:2) + 2 Hydrogen + Nicotinamide adenine dinucleotide phosphate → Ferredoxin (reduced form 4:2) + 3 H+ + Nicotinamide adenine dinucleotide phosphate - reduced in the cytosol. Ferredoxin NADPH linked hydrogenase, encoded by GLP15_1240-t26_1-p1.
- Ferredoxin (reduced form 4:2) + 3 H+ + Nicotinamide adenine dinucleotide - reduced → Ferredoxin (oxidized form 4:2) + 2 Hydrogen + Nicotinamide adenine dinucleotide in the cytosol. Ferredoxin NADH linked hydrogenase, encoded by GLP15_1240-t26_1-p1.
- Ferredoxin (reduced form 4:2) + 2 H+ → Ferredoxin (oxidized form 4:2) + Hydrogen in the cytosol. Official Name Ferredoxin hydrogenase, encoded by GLP15_1240-t26_1-p1.